One subsystem of Path2Models BMID000000141426, a genome-scale metabolic model of Shewanella denitrificans (strain OS217 / ATCC BAA-1090 / DSM 15013): 15 reactions and 14 genes.
The model assigns no subsystems; reactions are grouped by the KEGG pathway of their KEGG reaction, so a group may be only a fragment of its pathway. Arrows are two-way because the pipeline did not curate directions.

- H2O + pyridoxamine 5'-phosphate(1-) + dioxygen <=> NH4(+) + pyridoxal 5'-phosphate + hydrogen peroxide in the intracellular. Pyridoxamine-5'-phosphate:oxygen oxidoreductase (deaminating) (EC 1.4.3.5), encoded by Sden_1170 or Sden_2277 or MetaCyc_GHKQ_1205_MONOMER or MetaCyc_GHKQ_2353_MONOMER.
- H2O + dioxygen + pyridoxaminium(1+) <=> NH4(+) + hydrogen peroxide + pyridoxal in the intracellular. Pyridoxamine:oxygen oxidoreductase (deaminating) (EC 1.4.3.5), encoded by Sden_1170 or Sden_2277.
- dioxygen + pyridoxine <=> hydrogen peroxide + pyridoxal in the intracellular. Pyridoxine:oxygen oxidoreductase (deaminating) (EC 1.1.3.12, 1.4.3.5), encoded by Sden_1170 or Sden_2277.
- H(+) + pyridoxal + NADPH <=> pyridoxine + NADP(+) in the intracellular. Pyridoxine:NADP+ 4-oxidoreductase (EC 1.1.1.65), encoded by Sden_1170 or Sden_2277.
- H(+) + pyridoxine 5'-phosphate(2-) + ADP <=> ATP + pyridoxine in the intracellular. ATP:pyridoxine 5'-phosphotransferase (EC 2.7.1.-, 2.7.1.35), no gene assigned.
- H(+) + pyridoxal 5'-phosphate + ADP <=> ATP + pyridoxal in the intracellular. ATP:pyridoxal 5'-phosphotransferase (EC 2.7.1.35), no gene assigned.
- dioxygen + pyridoxine 5'-phosphate(2-) <=> pyridoxal 5'-phosphate + hydrogen peroxide in the intracellular. Pyridoxine 5-phosphate:oxygen oxidoreductase (EC 1.4.3.5), encoded by Sden_1170 or Sden_2277 or MetaCyc_GHKQ_1205_MONOMER or MetaCyc_GHKQ_2353_MONOMER.
- H(+) + 2 H2O + pyridoxine 5'-phosphate(2-) + phosphate <=> 3-ammonio-2-oxopropyl phosphate(1-) + 1-deoxy-D-xylulose 5-phosphate(2-) in the intracellular. pyridoxine 5'-phosphate synthase (EC 2.6.99.2), encoded by Sden_2763 or MetaCyc_GHKQ_2866_MONOMER.
- 2 H(+) + (2S)-2-amino-3-oxo-4-(phosphonatooxy)butanoate <=> 3-ammonio-2-oxopropyl phosphate(1-) + CO(2) in the intracellular. R07406 (EC 1.1.1.262), no gene assigned.
- H(+) + pyridoxamine 5'-phosphate(1-) + ADP <=> ATP + pyridoxaminium(1+) in the intracellular. ATP:pyridoxal 5'-phosphotransferase (EC 2.7.1.35), no gene assigned.
- H2O + 4-(phosphonooxy)-L-threonine <=> 4-hydroxy-L-threonine + phosphate in the intracellular. O-Phospho-4-hydroxy-L-threonine phospho-lyase (adding water) (EC 4.2.3.1), encoded by Sden_2738.
- 2 H(+) + NADH(2-) + (2S)-2-amino-3-oxo-4-(phosphonatooxy)butanoate <=> 4-(phosphonooxy)-L-threonine + NAD(+) in the intracellular. NAD-dependent threonine 4-phosphate dehydrogenase (EC 1.1.1.262), encoded by Sden_2887 or MetaCyc_GHKQ_2996_MONOMER.
- H(+) + NADH(2-) + (R)-3-hydroxy-2-oxo-4-(phosphonatoooxy)butanoate <=> 4-O-phosphonato-D-erythronate(3-) + NAD(+) in the intracellular. 4-phospho-D-erythronate:NAD+ 2-oxidoreductase (EC 1.1.1.290), encoded by Sden_1483 or MetaCyc_GHKQ_1540_MONOMER.
- H2O + D-erythrose 4-phosphate(2-) + NAD(+) <=> 2 H(+) + NADH(2-) + 4-O-phosphonato-D-erythronate(3-) in the intracellular. D-erythrose 4-phosphate:NAD+ oxidoreductase (EC 1.2.1.72), encoded by MetaCyc_GHKQ_1119_MONOMER.
- 2-oxoglutarate + 4-(phosphonooxy)-L-threonine <=> (R)-3-hydroxy-2-oxo-4-(phosphonatoooxy)butanoate + L-glutamate in the intracellular. O-Phospho-4-hydroxy-L-threonine:2-oxoglutarate aminotransferase (EC 2.6.1.52), encoded by Sden_1947 or MetaCyc_GHKQ_2020_MONOMER.

Subsystem: Vitamin B6 metabolism